One subsystem of AGORA2 Escherichia coli H252, a genome-scale metabolic model of Escherichia coli H252, version 2.01: 133 reactions and 15 genes.

1. 10-methyl-trans-undec-2-enoyl-ACPNAD+ oxidoreductase (A-specific), EC 1.3.1.9
   10-methyl-trans-undec-2-enoyl-ACP + H+ + NADH → 10-methyl-undecanoyl-ACP + NAD+  (cytosol)
   Genes: ERKG_RS02300

2. 10-methyl-undecanoyl-ACPmalonyl-[acyl-carrier-protein] C-acyltransferase (decarboxylating), EC 2.3.1.41
   10-methyl-undecanoyl-ACP + H+ + Malonyl-[acyl-carrier protein] → 12-methyl-3-oxo-tridecanoyl-ACP + acyl carrier protein + CO2  (cytosol)
   Genes: ERKG_RS23940 and ERKG_RS23920

3. 12-methyl-3-oxo-tridecanoyl-ACPNADP+ oxidoreductase, EC 1.1.1.100
   12-methyl-3-oxo-tridecanoyl-ACP + H+ + NADPH ⇌ 12-methyl-3-hydroxy-tridecanoyl-ACP + NADP+  (cytosol)
   Genes: ERKG_RS09485 or ERKG_RS23930

4. Fatty-acyl-ACP synthase (n-C14:0ACP), reversed
   acyl carrier protein + CO2 + H2O + Myristoyl-ACP (n-C14:0ACP) + 2 NADP+ → Dodecanoyl-ACP (n-C12:0ACP) + 3 H+ + Malonyl-[acyl-carrier protein] + 2 NADPH  (cytosol)

5. 3-oxoacyl-[acyl-carrier-protein] synthase (n-C14:0), EC 2.3.1.41
   Dodecanoyl-ACP (n-C12:0ACP) + H+ + Malonyl-[acyl-carrier protein] → 3-Oxotetradecanoyl-[acyl-carrier protein] + acyl carrier protein + CO2  (cytosol)
   Genes: (ERKG_RS23920 and ERKG_RS23940) or ERKG_RS15500

6. 3-oxoacyl-[acyl-carrier-protein] reductase (n-C14:0), EC 1.1.1.100
   3-Oxotetradecanoyl-[acyl-carrier protein] + H+ + NADPH ⇌ (R)-3-Hydroxytetradecanoyl-[acyl-carrier protein] + NADP+  (cytosol)
   Genes: ERKG_RS09485 or ERKG_RS23930

7. 3-hydroxyacyl-[acyl-carrier-protein] dehydratase (n-C14:0), EC 4.2.1.59
   (R)-3-Hydroxytetradecanoyl-[acyl-carrier protein] → H2O + trans-Tetradec-2-enoyl-[acyl-carrier protein]  (cytosol)

8. enoyl-[acyl-carrier-protein] reductase (NADH) (n-C14:0), EC 1.3.1.9
   H+ + NADH + trans-Tetradec-2-enoyl-[acyl-carrier protein] → Myristoyl-ACP (n-C14:0ACP) + NAD+  (cytosol)
   Genes: ERKG_RS02300

9. 3-oxoacyl-[acyl-carrier-protein] synthase (n-C16:0), EC 2.3.1.41
   H+ + Malonyl-[acyl-carrier protein] + Myristoyl-ACP (n-C14:0ACP) → 3-Oxohexadecanoyl-[acyl-carrier protein] + acyl carrier protein + CO2  (cytosol)
   Genes: (ERKG_RS23920 and ERKG_RS23940) or ERKG_RS15500

10. 3-oxoacyl-[acyl-carrier-protein] reductase (n-C16:0), EC 1.1.1.100
   3-Oxohexadecanoyl-[acyl-carrier protein] + H+ + NADPH ⇌ R-3-hydroxypalmitoyl-[acyl-carrier protein] + NADP+  (cytosol)
   Genes: ERKG_RS09485 or ERKG_RS23930

11. 3-hydroxyacyl-[acyl-carrier-protein] dehydratase (n-C16:0), EC 4.2.1.59
   R-3-hydroxypalmitoyl-[acyl-carrier protein] → H2O + trans-Hexadec-2-enoyl-[acyl-carrier protein]  (cytosol)

12. enoyl-[acyl-carrier-protein] reductase (NADH) (n-C16:0), EC 1.3.1.9
   H+ + NADH + trans-Hexadec-2-enoyl-[acyl-carrier protein] → NAD+ + Palmitoyl-ACP (n-C16:0ACP)  (cytosol)
   Genes: ERKG_RS02300

13. 3-oxoacyl-[acyl-carrier-protein] synthase (n-C18:0), EC 2.3.1.41
   H+ + Malonyl-[acyl-carrier protein] + Palmitoyl-ACP (n-C16:0ACP) → 3-Oxooctadecanoyl-[acyl-carrier protein] + acyl carrier protein + CO2  (cytosol)
   Genes: ERKG_RS23940 and ERKG_RS23920

14. 3-oxoacyl-[acyl-carrier-protein] reductase (n-C18:0), EC 1.1.1.100
   3-Oxooctadecanoyl-[acyl-carrier protein] + H+ + NADPH ⇌ (R)-3-Hydroxyoctadecanoyl-[acyl-carrier protein] + NADP+  (cytosol)
   Genes: ERKG_RS23930 or ERKG_RS09485

15. 3-hydroxyacyl-[acyl-carrier-protein] dehydratase (n-C18:0), EC 4.2.1.59
   (R)-3-Hydroxyoctadecanoyl-[acyl-carrier protein] → H2O + trans-octadec-2-enoyl-[acyl-carrier protein]  (cytosol)

16. enoyl-[acyl-carrier-protein] reductase (NADH) (n-C18:0), EC 1.3.1.9
   H+ + NADH + trans-octadec-2-enoyl-[acyl-carrier protein] → NAD+ + Octadecanoyl-ACP (n-C18:0ACP)  (cytosol)
   Genes: ERKG_RS02300

17. 3-oxoacyl-[acyl-carrier-protein] synthase (n-C10:0), EC 2.3.1.41
   H+ + Malonyl-[acyl-carrier protein] + Octanoyl-ACP (n-C8:0ACP) → 3-Oxodecanoyl-[acyl-carrier protein] + acyl carrier protein + CO2  (cytosol)
   Genes: (ERKG_RS23920 and ERKG_RS23940) or ERKG_RS15500

18. 3-oxoacyl-[acyl-carrier-protein] reductase (n-C10:0), EC 1.1.1.100
   3-Oxodecanoyl-[acyl-carrier protein] + H+ + NADPH ⇌ (R)-3-Hydroxydecanoyl-[acyl-carrier protein] + NADP+  (cytosol)
   Genes: ERKG_RS09485 or ERKG_RS23930

19. 3-hydroxyacyl-[acyl-carrier-protein] dehydratase (n-C10:0), EC 4.2.1.59
   (R)-3-Hydroxydecanoyl-[acyl-carrier protein] → H2O + trans-Dec-2-enoyl-[acyl-carrier protein]  (cytosol)

20. enoyl-[acyl-carrier-protein] reductase (NADH) (n-C10:0), EC 1.3.1.9
   H+ + NADH + trans-Dec-2-enoyl-[acyl-carrier protein] → Decanoyl-ACP (n-C10:0ACP) + NAD+  (cytosol)
   Genes: ERKG_RS02300

21. 3-oxoacyl-[acyl-carrier-protein] synthase (n-C12:0), EC 2.3.1.41
   Decanoyl-ACP (n-C10:0ACP) + H+ + Malonyl-[acyl-carrier protein] → 3-Oxododecanoyl-[acyl-carrier protein] + acyl carrier protein + CO2  (cytosol)
   Genes: (ERKG_RS23920 and ERKG_RS23940) or ERKG_RS15500

22. 3-oxoacyl-[acyl-carrier-protein] reductase (n-C12:0), EC 1.1.1.100
   3-Oxododecanoyl-[acyl-carrier protein] + H+ + NADPH ⇌ (R)-3-Hydroxydodecanoyl-[acyl-carrier protein] + NADP+  (cytosol)
   Genes: ERKG_RS23930 or ERKG_RS09485

23. 3-hydroxyacyl-[acyl-carrier-protein] dehydratase (n-C12:0), EC 4.2.1.59
   (R)-3-Hydroxydodecanoyl-[acyl-carrier protein] → H2O + trans-Dodec-2-enoyl-[acyl-carrier protein]  (cytosol)

24. enoyl-[acyl-carrier-protein] reductase (NADH) (n-C12:0), EC 1.3.1.9
   H+ + NADH + trans-Dodec-2-enoyl-[acyl-carrier protein] → Dodecanoyl-ACP (n-C12:0ACP) + NAD+  (cytosol)
   Genes: ERKG_RS02300

25. 10-methyl-dodecanoyl-ACPmalonyl-[acyl-carrier-protein] C-acyltransferase (decarboxylating), EC 2.3.1.41
   10-methyl-dodecanoyl-ACP + H+ + Malonyl-[acyl-carrier protein] → 12-methyl-3-oxo-tetra-decanoyl-ACP + acyl carrier protein + CO2  (cytosol)
   Genes: ERKG_RS23940 and ERKG_RS23920

26. 12-methyl-3-oxo-tetra-decanoyl-ACPNADP+ oxidoreductase, EC 1.1.1.100
   12-methyl-3-oxo-tetra-decanoyl-ACP + H+ + NADPH ⇌ 12-methyl-3-hydroxy-tetra-decanoyl-ACP + NADP+  (cytosol)
   Genes: ERKG_RS09485 or ERKG_RS23930

27. 12-methyl-3-hydroxy-tetra-decanoyl-ACP hydro-lyase, EC 4.2.1.59
   12-methyl-3-hydroxy-tetra-decanoyl-ACP → 12-methyl-trans-tetra-dec-2-enoyl-ACP + H2O  (cytosol)

28. 12-methyl-trans-tetra-dec-2-enoyl-ACPNAD+ oxidoreductase (A-specific), EC 1.3.1.9
   12-methyl-trans-tetra-dec-2-enoyl-ACP + H+ + NADH → 12-methyl-tetra-decanoyl-ACP + NAD+  (cytosol)
   Genes: ERKG_RS02300

29. 12-methyl-tetra-decanoyl-ACPmalonyl-[acyl-carrier-protein] C-acyltransferase (decarboxylating), EC 2.3.1.41
   12-methyl-tetra-decanoyl-ACP + H+ + Malonyl-[acyl-carrier protein] → 14-methyl-3-oxo-hexa-decanoyl-ACP + acyl carrier protein + CO2  (cytosol)
   Genes: ERKG_RS23940 and ERKG_RS23920

30. 14-methyl-3-oxo-hexa-decanoyl-ACPNADP+ oxidoreductase, EC 1.1.1.100
   14-methyl-3-oxo-hexa-decanoyl-ACP + H+ + NADPH ⇌ 14-methyl-3-hydroxy-hexa-decanoyl-ACP + NADP+  (cytosol)
   Genes: ERKG_RS23930 or ERKG_RS09485

31. 14-methyl-3-hydroxy-hexa-decanoyl-ACP hydro-lyase, EC 4.2.1.59
   14-methyl-3-hydroxy-hexa-decanoyl-ACP → 14-methyl-trans-hexa-dec-2-enoyl-ACP + H2O  (cytosol)

32. 14-methyl-trans-hexa-dec-2-enoyl-ACPNAD+ oxidoreductase (A-specific), EC 1.3.1.9
   14-methyl-trans-hexa-dec-2-enoyl-ACP + H+ + NADH → 14-methyl-hexa-decanoyl-ACP + NAD+  (cytosol)
   Genes: ERKG_RS02300

33. 11-methyl-dodecanoyl-ACPmalonyl-[acyl-carrier-protein] C-acyltransferase (decarboxylating), EC 2.3.1.41
   11-methyl-dodecanoyl-ACP + H+ + Malonyl-[acyl-carrier protein] → 13-methyl-3-oxo-tetra-decanoyl-ACP + acyl carrier protein + CO2  (cytosol)
   Genes: ERKG_RS23920 and ERKG_RS23940

34. 13-methyl-3-oxo-tetra-decanoyl-ACPNADP+ oxidoreductase, EC 1.1.1.100
   13-methyl-3-oxo-tetra-decanoyl-ACP + H+ + NADPH ⇌ 13-methyl-3-hydroxy-tetra-decanoyl-ACP + NADP+  (cytosol)
   Genes: ERKG_RS23930 or ERKG_RS09485

35. 13-methyl-3-hydroxy-tetra-decanoyl-ACP hydro-lyase, EC 4.2.1.59
   13-methyl-3-hydroxy-tetra-decanoyl-ACP → 13-methyl-trans-tetra-dec-2-enoyl-ACP + H2O  (cytosol)

36. 13-methyl-trans-tetra-dec-2-enoyl-ACPNAD+ oxidoreductase (A-specific), EC 1.3.1.9
   13-methyl-trans-tetra-dec-2-enoyl-ACP + H+ + NADH → 13-methyl-tetra-decanoyl-ACP + NAD+  (cytosol)
   Genes: ERKG_RS02300

37. 13-methyl-tetra-decanoyl-ACPmalonyl-[acyl-carrier-protein] C-acyltransferase (decarboxylating), EC 2.3.1.41
   13-methyl-tetra-decanoyl-ACP + H+ + Malonyl-[acyl-carrier protein] → 15-methyl-3-oxo-hexa-decanoyl-ACP + acyl carrier protein + CO2  (cytosol)
   Genes: ERKG_RS23920 and ERKG_RS23940

38. 15-methyl-3-oxo-hexa-decanoyl-ACPNADP+ oxidoreductase, EC 1.1.1.100
   15-methyl-3-oxo-hexa-decanoyl-ACP + H+ + NADPH ⇌ 15-methyl-3-hydroxy-hexa-decanoyl-ACP + NADP+  (cytosol)
   Genes: ERKG_RS09485 or ERKG_RS23930

39. 15-methyl-3-hydroxy-hexa-decanoyl-ACP hydro-lyase, EC 4.2.1.59
   15-methyl-3-hydroxy-hexa-decanoyl-ACP → 15-methyl-trans-hexa-dec-2-enoyl-ACP + H2O  (cytosol)

40. 15-methyl-trans-hexa-dec-2-enoyl-ACPNAD+ oxidoreductase (A-specific), EC 1.3.1.9
   15-methyl-trans-hexa-dec-2-enoyl-ACP + H+ + NADH → 15-methyl-hexa-decanoyl-ACP + NAD+  (cytosol)
   Genes: ERKG_RS02300

41. 12-methyl-tridecanoyl-ACPmalonyl-[acyl-carrier-protein] C-acyltransferase (decarboxylating), EC 2.3.1.41
   12-methyl-tridecanoyl-ACP + H+ + Malonyl-[acyl-carrier protein] → 14-methyl-3-oxo-pentadecanoyl-ACP + acyl carrier protein + CO2  (cytosol)
   Genes: ERKG_RS23920 and ERKG_RS23940

42. 14-methyl-3-oxo-pentadecanoyl-ACPNADP+ oxidoreductase, EC 1.1.1.100
   14-methyl-3-oxo-pentadecanoyl-ACP + H+ + NADPH ⇌ 14-methyl-3-hydroxy-pentadecanoyl-ACP + NADP+  (cytosol)
   Genes: ERKG_RS23930 or ERKG_RS09485

43. 2-methylpropionyl-ACPmalonyl-[acyl-carrier-protein] C-acyltransferase (decarboxylating), EC 2.3.1.41
   2-methylpropionyl-ACP,isobutyryl-ACP + H+ + Malonyl-[acyl-carrier protein] → 4-methyl-3-oxo-pentanoyl-ACP + acyl carrier protein + CO2  (cytosol)
   Genes: ERKG_RS23920 and ERKG_RS23940

44. 4-methyl-3-oxo-pentanoyl-ACPNADP+ oxidoreductase, EC 1.1.1.100
   4-methyl-3-oxo-pentanoyl-ACP + H+ + NADPH ⇌ 4-methyl-3-hydroxy-pentanoyl-ACP + NADP+  (cytosol)
   Genes: ERKG_RS09485 or ERKG_RS23930

45. 3-methylbutanoyl-ACPmalonyl-[acyl-carrier-protein] C-acyltransferase (decarboxylating), EC 2.3.1.41
   3-methylbutanoyl-ACP,isovaleryl-ACP + H+ + Malonyl-[acyl-carrier protein] → 5-methyl-3-oxo-hexanoyl-ACP + acyl carrier protein + CO2  (cytosol)
   Genes: ERKG_RS23940 and ERKG_RS23920

46. 5-methyl-3-oxo-hexanoyl-ACPNADP+ oxidoreductase, EC 1.1.1.100
   5-methyl-3-oxo-hexanoyl-ACP + H+ + NADPH ⇌ 5-methyl-3-hydroxy-hexanoyl-ACP + NADP+  (cytosol)
   Genes: ERKG_RS23930 or ERKG_RS09485

47. 5-methyl-3-hydroxy-hexanoyl-ACP hydro-lyase, EC 4.2.1.59
   5-methyl-3-hydroxy-hexanoyl-ACP → 5-methyl-trans-hex-2-enoyl-ACP + H2O  (cytosol)

48. 5-methyl-trans-hex-2-enoyl-ACPNAD+ oxidoreductase (A-specific), EC 1.3.1.9
   5-methyl-trans-hex-2-enoyl-ACP + H+ + NADH → 5-methyl-hexanoyl-ACP + NAD+  (cytosol)
   Genes: ERKG_RS02300

49. 5-methyl-hexanoyl-ACPmalonyl-[acyl-carrier-protein] C-acyltransferase (decarboxylating), EC 2.3.1.41
   5-methyl-hexanoyl-ACP + H+ + Malonyl-[acyl-carrier protein] → 7-methyl-3-oxo-octanoyl-ACP + acyl carrier protein + CO2  (cytosol)
   Genes: ERKG_RS23920 and ERKG_RS23940

50. 7-methyl-3-oxo-octanoyl-ACPNADP+ oxidoreductase, EC 1.1.1.100
   7-methyl-3-oxo-octanoyl-ACP + H+ + NADPH ⇌ 7-methyl-3-hydroxy-octanoyl-ACP + NADP+  (cytosol)
   Genes: ERKG_RS09485 or ERKG_RS23930

51. 7-methyl-3-hydroxy-octanoyl-ACP hydro-lyase, EC 4.2.1.59
   7-methyl-3-hydroxy-octanoyl-ACP → 7-methyl-trans-oct-2-enoyl-ACP + H2O  (cytosol)

52. 7-methyl-trans-oct-2-enoyl-ACPNAD+ oxidoreductase (A-specific), EC 1.3.1.9
   7-methyl-trans-oct-2-enoyl-ACP + H+ + NADH → 7-methyl-octanoyl-ACP + NAD+  (cytosol)
   Genes: ERKG_RS02300

53. 7-methyl-octanoyl-ACPmalonyl-[acyl-carrier-protein] C-acyltransferase (decarboxylating), EC 2.3.1.41
   7-methyl-octanoyl-ACP + H+ + Malonyl-[acyl-carrier protein] → 9-methyl-3-oxo-decanoyl-ACP + acyl carrier protein + CO2  (cytosol)
   Genes: ERKG_RS23940 and ERKG_RS23920

54. 9-methyl-3-oxo-decanoyl-ACPNADP+ oxidoreductase, EC 1.1.1.100
   9-methyl-3-oxo-decanoyl-ACP + H+ + NADPH ⇌ 9-methyl-3-hydroxy-decanoyl-ACP + NADP+  (cytosol)
   Genes: ERKG_RS09485 or ERKG_RS23930

55. 9-methyl-3-hydroxy-decanoyl-ACP hydro-lyase, EC 4.2.1.59
   9-methyl-3-hydroxy-decanoyl-ACP → 9-methyl-trans-dec-2-enoyl-ACP + H2O  (cytosol)

56. 9-methyl-trans-dec-2-enoyl-ACPNAD+ oxidoreductase (A-specific), EC 1.3.1.9
   9-methyl-trans-dec-2-enoyl-ACP + H+ + NADH → 9-methyl-decanoyl-ACP + NAD+  (cytosol)
   Genes: ERKG_RS02300

57. 9-methyl-decanoyl-ACPmalonyl-[acyl-carrier-protein] C-acyltransferase (decarboxylating), EC 2.3.1.41
   9-methyl-decanoyl-ACP + H+ + Malonyl-[acyl-carrier protein] → 11-methyl-3-oxo-dodecanoyl-ACP + acyl carrier protein + CO2  (cytosol)
   Genes: ERKG_RS23940 and ERKG_RS23920

58. 11-methyl-3-oxo-dodecanoyl-ACPNADP+ oxidoreductase, EC 1.1.1.100
   11-methyl-3-oxo-dodecanoyl-ACP + H+ + NADPH ⇌ 11-methyl-3-hydroxy-dodecanoyl-ACP + NADP+  (cytosol)
   Genes: ERKG_RS23930 or ERKG_RS09485

59. 11-methyl-3-hydroxy-dodecanoyl-ACP hydro-lyase, EC 4.2.1.59
   11-methyl-3-hydroxy-dodecanoyl-ACP → 11-methyl-trans-dodec-2-enoyl-ACP + H2O  (cytosol)

60. 11-methyl-trans-dodec-2-enoyl-ACPNAD+ oxidoreductase (A-specific), EC 1.3.1.9
   11-methyl-trans-dodec-2-enoyl-ACP + H+ + NADH → 11-methyl-dodecanoyl-ACP + NAD+  (cytosol)
   Genes: ERKG_RS02300

61. 4-methyl-3-oxo-hexanoyl-ACPmalonyl-[acyl-carrier-protein] C-acyltransferase (decarboxylating), EC 2.3.1.41
   2-methylbutanoyl-ACP,2-methylbutyryl-ACP + H+ + Malonyl-[acyl-carrier protein] → 4-methyl-3-oxo-hexanoyl-ACP + acyl carrier protein + CO2  (cytosol)
   Genes: ERKG_RS23920 and ERKG_RS23940

62. 4-methyl-3-oxo-hexanoyl-ACPNADP+ oxidoreductase, EC 1.1.1.100
   4-methyl-3-oxo-hexanoyl-ACP + H+ + NADPH ⇌ 4-methyl-3-hydroxy-hexanoyl-ACP + NADP+  (cytosol)
   Genes: ERKG_RS23930 or ERKG_RS09485

63. 4-methyl-3-hydroxy-hexanoyl-ACP hydro-lyase, EC 4.2.1.59
   4-methyl-3-hydroxy-hexanoyl-ACP → 4-methyl-trans-hex-2-enoyl-ACP + H2O  (cytosol)

64. 4-methyl-trans-hex-2-enoyl-ACPNAD+ oxidoreductase (A-specific), EC 1.3.1.9
   4-methyl-trans-hex-2-enoyl-ACP + H+ + NADH → 4-methyl-hexanoyl-ACP + NAD+  (cytosol)
   Genes: ERKG_RS02300

65. 4-methyl-hexanoyl-ACPmalonyl-[acyl-carrier-protein] C-acyltransferase (decarboxylating), EC 2.3.1.41
   4-methyl-hexanoyl-ACP + H+ + Malonyl-[acyl-carrier protein] → 6-methyl-3-oxo-octanoyl-ACP + acyl carrier protein + CO2  (cytosol)
   Genes: ERKG_RS23940 and ERKG_RS23920

66. 6-methyl-3-oxo-octanoyl-ACPNADP+ oxidoreductase, EC 1.1.1.100
   6-methyl-3-oxo-octanoyl-ACP + H+ + NADPH ⇌ 6-methyl-3-hydroxy-octanoyl-ACP + NADP+  (cytosol)
   Genes: ERKG_RS23930 or ERKG_RS09485

67. 6-methyl-3-hydroxy-octanoyl-ACP hydro-lyase, EC 4.2.1.59
   6-methyl-3-hydroxy-octanoyl-ACP → 6-methyl-trans-oct-2-enoyl-ACP + H2O  (cytosol)

68. 6-methyl-trans-oct-2-enoyl-ACPNAD+ oxidoreductase (A-specific), EC 1.3.1.9
   6-methyl-trans-oct-2-enoyl-ACP + H+ + NADH → 6-methyl-octanoyl-ACP + NAD+  (cytosol)
   Genes: ERKG_RS02300

69. 6-methyl-octanoyl-ACPmalonyl-[acyl-carrier-protein] C-acyltransferase (decarboxylating), EC 2.3.1.41
   6-methyl-octanoyl-ACP + H+ + Malonyl-[acyl-carrier protein] → 8-methyl-3-oxo-decanoyl-ACP + acyl carrier protein + CO2  (cytosol)
   Genes: ERKG_RS23920 and ERKG_RS23940

70. 8-methyl-3-oxo-decanoyl-ACPNADP+ oxidoreductase, EC 1.1.1.100
   8-methyl-3-oxo-decanoyl-ACP + H+ + NADPH ⇌ 8-methyl-3-hydroxy-decanoyl-ACP + NADP+  (cytosol)
   Genes: ERKG_RS23930 or ERKG_RS09485

71. 8-methyl-3-hydroxy-decanoyl-ACP hydro-lyase, EC 4.2.1.59
   8-methyl-3-hydroxy-decanoyl-ACP → 8-methyl-trans-dec-2-enoyl-ACP + H2O  (cytosol)

72. 8-methyl-trans-dec-2-enoyl-ACPNAD+ oxidoreductase (A-specific), EC 1.3.1.9
   8-methyl-trans-dec-2-enoyl-ACP + H+ + NADH → 8-methyl-decanoyl-ACP + NAD+  (cytosol)
   Genes: ERKG_RS02300

73. 8-methyl-decanoyl-ACPmalonyl-[acyl-carrier-protein] C-acyltransferase (decarboxylating), EC 2.3.1.41
   8-methyl-decanoyl-ACP + H+ + Malonyl-[acyl-carrier protein] → 10-methyl-3-oxo-dodecanoyl-ACP + acyl carrier protein + CO2  (cytosol)
   Genes: ERKG_RS23920 and ERKG_RS23940

74. 10-methyl-3-oxo-dodecanoyl-ACPNADP+ oxidoreductase, EC 1.1.1.100
   10-methyl-3-oxo-dodecanoyl-ACP + H+ + NADPH ⇌ 10-methyl-3-hydroxy-dodecanoyl-ACP + NADP+  (cytosol)
   Genes: ERKG_RS23930 or ERKG_RS09485

75. 10-methyl-3-hydroxy-dodecanoyl-ACP hydro-lyase, EC 4.2.1.59
   10-methyl-3-hydroxy-dodecanoyl-ACP → 10-methyl-trans-dodec-2-enoyl-ACP + H2O  (cytosol)

76. 10-methyl-trans-dodec-2-enoyl-ACPNAD+ oxidoreductase (A-specific), EC 1.3.1.9
   10-methyl-trans-dodec-2-enoyl-ACP + H+ + NADH → 10-methyl-dodecanoyl-ACP + NAD+  (cytosol)
   Genes: ERKG_RS02300

77. 4-methyl-pentanoyl-ACPmalonyl-[acyl-carrier-protein] C-acyltransferase (decarboxylating), EC 2.3.1.41
   4-methyl-pentanoyl-ACP + H+ + Malonyl-[acyl-carrier protein] → 6-methyl-3-oxo-heptanoyl-ACP + acyl carrier protein + CO2  (cytosol)
   Genes: ERKG_RS23920 and ERKG_RS23940

78. 6-methyl-3-oxo-heptanoyl-ACPNADP+ oxidoreductase, EC 1.1.1.100
   6-methyl-3-oxo-heptanoyl-ACP + H+ + NADPH ⇌ 6-methyl-3-hydroxy-heptanoyl-ACP + NADP+  (cytosol)
   Genes: ERKG_RS09485 or ERKG_RS23930

79. 3-oxoacyl-[acyl-carrier-protein] synthase (n-C6:0), EC 2.3.1.41
   Butyryl-ACP (n-C4:0ACP) + H+ + Malonyl-[acyl-carrier protein] → 3-Oxohexanoyl-[acyl-carrier protein] + acyl carrier protein + CO2  (cytosol)
   Genes: (ERKG_RS23920 and ERKG_RS23940) or ERKG_RS15500

80. 3-oxoacyl-[acyl-carrier-protein] reductase (n-C6:0), EC 1.1.1.100
   3-Oxohexanoyl-[acyl-carrier protein] + H+ + NADPH ⇌ (R)-3-Hydroxyhexanoyl-[acyl-carrier protein] + NADP+  (cytosol)
   Genes: ERKG_RS09485 or ERKG_RS23930

81. 3-hydroxyacyl-[acyl-carrier-protein] dehydratase (n-C6:0), EC 4.2.1.59
   (R)-3-Hydroxyhexanoyl-[acyl-carrier protein] → H2O + trans-Hex-2-enoyl-[acyl-carrier protein]  (cytosol)

82. enoyl-[acyl-carrier-protein] reductase (NADH) (n-C6:0), EC 1.3.1.9
   H+ + NADH + trans-Hex-2-enoyl-[acyl-carrier protein] → Hexanoyl-ACP (n-C6:0ACP) + NAD+  (cytosol)
   Genes: ERKG_RS02300

83. 3-oxoacyl-[acyl-carrier-protein] synthase (n-C8:0), EC 2.3.1.41
   H+ + Hexanoyl-ACP (n-C6:0ACP) + Malonyl-[acyl-carrier protein] → 3-Oxooctanoyl-[acyl-carrier protein] + acyl carrier protein + CO2  (cytosol)
   Genes: (ERKG_RS23940 and ERKG_RS23920) or ERKG_RS15500

84. 3-oxoacyl-[acyl-carrier-protein] reductase (n-C8:0), EC 1.1.1.100
   3-Oxooctanoyl-[acyl-carrier protein] + H+ + NADPH ⇌ (R)-3-Hydroxyoctanoyl-[acyl-carrier protein] + NADP+  (cytosol)
   Genes: ERKG_RS23930 or ERKG_RS09485

85. 3-hydroxyacyl-[acyl-carrier-protein] dehydratase (n-C8:0), EC 4.2.1.59
   (R)-3-Hydroxyoctanoyl-[acyl-carrier protein] → H2O + trans-Oct-2-enoyl-[acyl-carrier protein]  (cytosol)

86. enoyl-[acyl-carrier-protein] reductase (NADH) (n-C8:0), EC 1.3.1.9
   H+ + NADH + trans-Oct-2-enoyl-[acyl-carrier protein] → NAD+ + Octanoyl-ACP (n-C8:0ACP)  (cytosol)
   Genes: ERKG_RS02300

87. 6-methyl-heptanoyl-ACPmalonyl-[acyl-carrier-protein] C-acyltransferase (decarboxylating), EC 2.3.1.41
   6-methyl-heptanoyl-ACP + H+ + Malonyl-[acyl-carrier protein] → 8-methyl-3-oxo-nonanoyl-ACP + acyl carrier protein + CO2  (cytosol)
   Genes: ERKG_RS23940 and ERKG_RS23920

88. 8-methyl-3-oxo-nonanoyl-ACPNADP+ oxidoreductase, EC 1.1.1.100
   8-methyl-3-oxo-nonanoyl-ACP + H+ + NADPH ⇌ 8-methyl-3-hydroxy-nonanoyl-ACP + NADP+  (cytosol)
   Genes: ERKG_RS09485 or ERKG_RS23930

89. 8-methyl-nonanoyl-ACPmalonyl-[acyl-carrier-protein] C-acyltransferase (decarboxylating), EC 2.3.1.41
   8-methyl-nonanoyl-ACP + H+ + Malonyl-[acyl-carrier protein] → 10-methyl-3-oxo-undecanoyl-ACP + acyl carrier protein + CO2  (cytosol)
   Genes: ERKG_RS23940 and ERKG_RS23920

90. 10-methyl-3-oxo-undecanoyl-ACPNADP+ oxidoreductase, EC 1.1.1.100
   10-methyl-3-oxo-undecanoyl-ACP + H+ + NADPH ⇌ 10-methyl-3-hydroxy-undecanoyl-ACP + NADP+  (cytosol)
   Genes: ERKG_RS09485 or ERKG_RS23930

91. beta-ketoacyl-ACP synthase, EC 2.3.1.41
   Acetyl-ACP + H+ + Malonyl-[acyl-carrier protein] → acyl carrier protein + Acetoacetyl-ACP + CO2  (cytosol)
   Genes: (ERKG_RS23920 and ERKG_RS23940) or ERKG_RS15500

92. 3-oxoacyl-[acyl-carrier-protein] reductase (n-C4:0), EC 1.1.1.100
   Acetoacetyl-ACP + H+ + NADPH ⇌ (3R)-3-Hydroxyacyl-[acyl-carrier protein] + NADP+  (cytosol)
   Genes: ERKG_RS23930 or ERKG_RS09485

93. 3-hydroxyacyl-[acyl-carrier-protein] dehydratase (n-C4:0), EC 4.2.1.59
   (3R)-3-Hydroxyacyl-[acyl-carrier protein] → But-2-enoyl-[acyl-carrier protein] + H2O  (cytosol)

94. enoyl-[acyl-carrier-protein] reductase (NADH) (n-C4:0), EC 1.3.1.9
   But-2-enoyl-[acyl-carrier protein] + H+ + NADH → Butyryl-ACP (n-C4:0ACP) + NAD+  (cytosol)
   Genes: ERKG_RS02300

95. 12-methyl-trans-tridec-2-enoyl-ACPNAD+ oxidoreductase (A-specific), EC 1.3.1.9
   12-methyl-trans-tridec-2-enoyl-ACP + H+ + NADH → 12-methyl-tridecanoyl-ACP + NAD+  (cytosol)
   Genes: ERKG_RS02300

96. 14-methyl-trans-pentadec-2-enoyl-ACPNAD+ oxidoreductase (A-specific), EC 1.3.1.9
   14-methyl-trans-pentadec-2-enoyl-ACP + H+ + NADH → 14-methyl-pentadecanoyl-ACP + NAD+  (cytosol)
   Genes: ERKG_RS02300

97. 4-methyl-trans-pent-2-enoyl-ACPNAD+ oxidoreductase (A-specific), EC 1.3.1.9
   4-methyl-trans-pent-2-enoyl-ACP + H+ + NADH → 4-methyl-pentanoyl-ACP + NAD+  (cytosol)
   Genes: ERKG_RS02300

98. 6-methyl-trans-hept-2-enoyl-ACPNAD+ oxidoreductase (A-specific), EC 1.3.1.9
   6-methyl-trans-hept-2-enoyl-ACP + H+ + NADH → 6-methyl-heptanoyl-ACP + NAD+  (cytosol)
   Genes: ERKG_RS02300

99. 8-methyl-trans-non-2-enoyl-ACPNAD+ oxidoreductase (A-specific), EC 1.3.1.9
   8-methyl-trans-non-2-enoyl-ACP + H+ + NADH → 8-methyl-nonanoyl-ACP + NAD+  (cytosol)
   Genes: ERKG_RS02300

100. 3-hydroxyacyl-CoA dehydratase (3-hydroxyisobutyryl-CoA), EC 4.2.1.17
   2-Methylprop-2-enoyl-CoA + H2O → (S)-3-Hydroxyisobutyryl-CoA  (cytosol)
   Genes: ERKG_RS03620 or WP_001059070.1 or ERKG_RS15420

101. 3-hydroxyacyl-CoA ((R)-3-hydroxybutanoyl-CoA), EC 4.2.1.55
   (R)-3-hydroxybutanoyl-CoA(4-) ⇌ crotonoyl-CoA(4-) + H2O  (cytosol)
   Genes: ERKG_RS09475 or ERKG_RS08250

102. 3-hydroxyacyl-CoA dehydratase (3-hydroxybutanoyl-CoA), EC 4.2.1.17
   (S)-3-hydroxybutanoyl-CoA(4-) ⇌ crotonoyl-CoA(4-) + H2O  (cytosol)
   Genes: ERKG_RS15420 or ERKG_RS03620 or WP_001059070.1

103. 2-Methylprop-2-enoyl-CoA (2-Methylbut-2-enoyl-CoA), EC 4.2.1.17
   2-methylcrotonoyl-CoA(4-) + H2O ⇌ (2S,3S)-3-hydroxy-2-methylbutanoyl-CoA(4-)  (cytosol)
   Genes: WP_001059070.1 or ERKG_RS03620 or ERKG_RS15420

104. 3-hydroxyacyl-CoA dehydrogenase (2-Methylacetoacetyl-CoA), EC 1.1.1.35
   (2S,3S)-3-hydroxy-2-methylbutanoyl-CoA(4-) + NAD+ ⇌ 2-methylacetoacetyl-CoA(4-) + H+ + NADH  (cytosol)
   Genes: ((ERKG_RS15420 or ERKG_RS03620) and unknown gene) or (ERKG_RS03620 or ERKG_RS15420)

105. Fatty-Acid- Coenzyme A Ligase (Tetradecanoate), EC 6.2.1.3
   ATP + CoA + tetradecanoate (n-C14:0) → AMP + Diphosphate + Tetradecanoyl-CoA (n-C14:0CoA)  (cytosol)
   Genes: WP_001295492.1 or ERKG_RS18285

106. C160 Fatty Acid Activation, EC 6.2.1.3
   ATP + CoA + Hexadecanoate (n-C16:0) → AMP + Palmitoyl-CoA (n-C16:0CoA) + Diphosphate  (cytosol)
   Genes: ERKG_RS18285 or WP_001295492.1

107. Fatty-Acid- Coenzyme A Ligase (Hexadecenoate)
   ATP + CoA + Hexadecenoate (n-C16:1) ⇌ AMP + Hexadecenoyl-CoA (n-C16:1CoA) + Diphosphate  (cytosol)
   Genes: WP_001295492.1 or ERKG_RS18285

108. C180 Fatty Acid Activation, EC 6.2.1.3
   ATP + CoA + octadecanoate (n-C18:0) → AMP + Diphosphate + Stearoyl-CoA (n-C18:0CoA)  (cytosol)
   Genes: ERKG_RS18285 or WP_001295492.1

109. C181 Fatty Acid Activation, EC 6.2.1.3
   ATP + CoA + octadecenoate (n-C18:1) → AMP + Octadecenoyl-CoA (n-C18:1CoA) + Diphosphate  (cytosol)
   Genes: WP_001295492.1 or ERKG_RS18285

110. fatty-acid--CoA ligase (ANTEISO15), EC 6.2.1.3
   ATP + CoA + Fatty acid (Anteiso-C15:0) ⇌ fa4coa,Anteiso-C15:0 CoA Anteisopentadecanoyl-CoA + AMP + Diphosphate  (cytosol)
   Genes: ERKG_RS18285 or WP_001295492.1

111. fatty-acid--CoA ligase (ANTEISO17), EC 6.2.1.3
   ATP + CoA + Fatty acid (Anteiso-C17:0) ⇌ fa12coa,Anteiso-C17:0 CoA Anteisoheptadecanoyl-CoA + AMP + Diphosphate  (cytosol)
   Genes: WP_001295492.1 or ERKG_RS18285

112. fatty-acid--CoA ligase (ISO14), EC 6.2.1.3
   ATP + CoA + Fatty acid (Iso-C14:0) ⇌ AMP + fa1coa,Iso-C14:0 CoA Isotetradecanoyl-CoA + Diphosphate  (cytosol)
   Genes: WP_001295492.1 or ERKG_RS18285

113. fatty-acid--CoA ligase (ISO15), EC 6.2.1.3
   ATP + CoA + Fatty acid (Iso-C15:0) ⇌ AMP + fa3coa,Iso-C15:0 CoA Isopentadecanoyl-CoA + Diphosphate  (cytosol)
   Genes: WP_001295492.1 or ERKG_RS18285

114. fatty-acid--CoA ligase (ISO16), EC 6.2.1.3
   ATP + CoA + Fatty acid (iso-C16:0) ⇌ AMP + fa6coa,Iso-C16:0 CoA Isohexadecanoyl-CoA + Diphosphate  (cytosol)
   Genes: WP_001295492.1 or ERKG_RS18285

115. fatty-acid--CoA ligase (ISO17), EC 6.2.1.3
   ATP + CoA + Fatty acid (Iso-C17:0) ⇌ AMP + fa11coa, Iso-C17:0 CoA Isoheptadecanoyl-CoA + Diphosphate  (cytosol)
   Genes: ERKG_RS18285 or WP_001295492.1

116. 3-hydroxyacyl-CoA dehydrogenase (acetoacetyl-CoA), EC 1.1.1.35
   Acetoacetyl-CoA + H+ + NADH ⇌ (S)-3-hydroxybutanoyl-CoA(4-) + NAD+  (cytosol)
   Genes: (unknown gene and (ERKG_RS15420 or ERKG_RS03620)) or (ERKG_RS03620 or ERKG_RS15420)

117. 3-hydroxyacyl-CoA dehydrogenase (3-oxohexanoyl-CoA), EC 1.1.1.35
   3-Oxohexanoyl-CoA + H+ + NADH ⇌ (S)-3-Hydroxyhexanoyl-CoA + NAD+  (cytosol)
   Genes: (unknown gene and (ERKG_RS03620 or ERKG_RS15420)) or (ERKG_RS15420 or ERKG_RS03620)

118. 3-hydroxyacyl-CoA dehydrogenase (3-oxooctanoyl-CoA), EC 1.1.1.35
   3-Oxooctanoyl-CoA + H+ + NADH ⇌ (S)-3-Hydroxyoctanoyl-CoA + NAD+  (cytosol)
   Genes: ((ERKG_RS03620 or ERKG_RS15420) and unknown gene) or (ERKG_RS15420 or ERKG_RS03620)

119. 3-hydroxyacyl-CoA dehydratase (3-hydroxyoctanoyl-CoA), EC 4.2.1.17
   (S)-3-Hydroxyoctanoyl-CoA ⇌ H2O + trans-Oct-2-enoyl-CoA  (cytosol)
   Genes: WP_001059070.1 or ERKG_RS03620 or ERKG_RS15420

120. 3-hydroxyacyl-CoA dehydrogenase (3-oxodecanoyl-CoA), EC 1.1.1.35
   3-Oxodecanoyl-CoA + H+ + NADH ⇌ (S)-3-Hydroxydecanoyl-CoA + NAD+  (cytosol)
   Genes: (unknown gene and (ERKG_RS03620 or ERKG_RS15420)) or (ERKG_RS03620 or ERKG_RS15420)

121. 3-hydroxyacyl-CoA dehydratase (3-hydroxydecanoyl-CoA), EC 4.2.1.17
   (S)-3-Hydroxydecanoyl-CoA ⇌ trans-Dec-2-enoyl-CoA + H2O  (cytosol)
   Genes: ERKG_RS15420 or WP_001059070.1 or ERKG_RS03620

122. 3-hydroxyacyl-CoA dehydrogenase (3-oxododecanoyl-CoA), EC 1.1.1.35
   3-Oxododecanoyl-CoA + H+ + NADH ⇌ (S)-3-Hydroxydodecanoyl-CoA + NAD+  (cytosol)
   Genes: ((ERKG_RS15420 or ERKG_RS03620) and unknown gene) or (ERKG_RS15420 or ERKG_RS03620)

123. 3-hydroxyacyl-CoA dehydratase (3-hydroxydodecanoyl-CoA), EC 4.2.1.17
   (S)-3-Hydroxydodecanoyl-CoA ⇌ trans-Dodec-2-enoyl-CoA + H2O  (cytosol)
   Genes: ERKG_RS15420 or WP_001059070.1 or ERKG_RS03620

124. 3-hydroxyacyl-CoA dehydrogenase (3-oxotetradecanoyl-CoA), EC 1.1.1.35
   3-Oxotetradecanoyl-CoA + H+ + NADH ⇌ (S)-3-Hydroxytetradecanoyl-CoA + NAD+  (cytosol)
   Genes: ((ERKG_RS03620 or ERKG_RS15420) and unknown gene) or (ERKG_RS03620 or ERKG_RS15420)

125. 3-hydroxyacyl-CoA dehydratase (3-hydroxytetradecanoyl-CoA), EC 4.2.1.17
   (S)-3-Hydroxytetradecanoyl-CoA ⇌ H2O + trans-Tetradec-2-enoyl-CoA  (cytosol)
   Genes: WP_001059070.1 or ERKG_RS03620 or ERKG_RS15420

126. 3-hydroxyacyl-CoA dehydrogenase (3-oxohexadecanoyl-CoA), EC 1.1.1.35
   3-oxopalmitoyl-CoA(4-) + H+ + NADH ⇌ (S)-3-Hydroxyhexadecanoyl-CoA + NAD+  (cytosol)
   Genes: (unknown gene and (ERKG_RS15420 or ERKG_RS03620)) or (ERKG_RS15420 or ERKG_RS03620)

127. 3-hydroxyacyl-CoA dehydratase (3-hydroxyhexadecanoyl-CoA), EC 4.2.1.17
   (S)-3-Hydroxyhexadecanoyl-CoA ⇌ H2O + trans-Hexadec-2-enoyl-CoA  (cytosol)
   Genes: ERKG_RS03620 or WP_001059070.1 or ERKG_RS15420

128. 3-hydroxyadipyl-CoA dehydrogenase (NADH), EC 1.1.1.35
   (3S)-3-Hydroxyadipyl-CoA + NAD+ → H+ + NADH + 3-Oxoadipyl-CoA  (cytosol)
   Genes: ((ERKG_RS03620 or ERKG_RS15420) and unknown gene) or (ERKG_RS03620 or ERKG_RS15420)

129. Palmitoyl Coenzyme A Hydrolase
   docosanoylcoa + H2O ⇌ CoA + Behenic acid + H+  (cytosol)
   Genes: ERKG_RS16305 or ERKG_RS20490

130. Palmitoyl Coenzyme A Hydrolase, EC 3.1.2.2
   H2O + tetracosanoyl-CoA (n-C24:0CoA) ⇌ CoA + H+ + lignocerate  (cytosol)
   Genes: ERKG_RS16305 or ERKG_RS20490

131. RE3237
   H2O + nervonyl coenzyme A ⇌ CoA + H+ + nervonate  (cytosol)
   Genes: ERKG_RS20490 or ERKG_RS16305

132. RE3238
   11-cis-eicosenoyl-CoA + H2O ⇌ Eicosenoic acid + CoA + H+  (cytosol)
   Genes: ERKG_RS16305 or ERKG_RS20490

133. RE3239
   cis-13-docosenoyl-CoA + H2O ⇌ CoA + docosenoic acid (C22:1) + H+  (cytosol)
   Genes: ERKG_RS16305 or ERKG_RS20490

Subsystem: Fatty acid synthesis